Exchange and demand reactions in Levilactobacillus brevis ATCC 367
Subsystem of Lactobacillus brevis ATCC 367 (Tjmoutinho/Lactobacillus), a genome-scale metabolic model of Levilactobacillus brevis ATCC 367. It holds 102 reactions.

Boundary reactions, extracellular, both ways: H+; L-methionine R-oxide; Pb; Glycine; L-alanylglycine; ala-L-Thr-L; ala-L-glu-L; Salicin; Cd2+; GLUM; D-Fructose; H2O; Cu2+; Glycerol-3-phosphate; L-Arabinose; D-Mannitol; Cys-Gly; GLCN; NH3; L-Arginine; Ornithine; Ni2+; Maltose; Nicotinamide ribonucleotide; Glycerol; Gly-Met; Phosphate; L-Methionine; Choline sulfate; Zn2+; Choline; ala-L-asp-L; D-Glucose; Sucrose; Dulcose; Gly-Phe; D-Serine; L-Glutamate; GABA; L-Serine; Xylose; D-Methionine; L-Aspartate; N-Acetyl-D-glucosamine; Butyro-betaine; Gly-Cys; Ursin; XAN; Gly-Gln; Allantoin; Riboflavin; Sorbitol; D-Alanine; Galactose; Cytosine; Mg; D-Mannose; Thiamin; L-Lysine; BET; Gly-Tyr; fe3; Na+; Mn2+; Co2+; ARSENOBETAINE; L-Methionine S-oxide; Hg2+; Ala-Leu; gly-asp-L; TRHL; HYXN; crotonobetaine; gly-pro-L; Gly-Leu; O2; gly-glu-L; Ala-Gln; Uracil; L-Glutamine; met-L-ala-L; gly-asn-L; K+; LACT; Ala-His; CO2; Folate; Heme; L-Isoleucine; Cl-; Propionate; PAN; Ca2+; Menaquinone 7; Putrescine; L-Tryptophan; ocdca; meso-2,6-Diaminopimelate; L-Valine; Palmitate; Spermidine.
Boundary reactions, cytosol, both ways: Biomass.